One subsystem of lane821s003044_shovill (franciscozorrilla/soil_auxo), a genome-scale metabolic model of an organism or community that the file does not name: 8 reactions and 16 genes.
The model file names no subsystems; reactions are grouped by the subsystem or pathway that their identifiers have in BiGG, VMH, KEGG or MetaCyc, so a group may be only a fragment of its pathway.

1. Alanine racemase, EC 5.1.1.1
   L-Alanine ⇌ D-Alanine  (cytosol)
   Genes: contig00017_85
   Rhea 20249, 20250; KEGG R00401; MetaNetX MNXR95693

2. D-Amino acid dehydrogenase, EC 1.4.99.1
   D-Alanine + FAD + H2O → FADH2 + Ammonium + Pyruvate  (cytosol)
   Genes: contig00003_326
   MetaNetX MNXR97073

3. L-alanine transaminase, EC 2.6.1.2
   2-Oxoglutarate + L-Alanine ⇌ L-Glutamate + Pyruvate  (cytosol)
   Genes: contig00004_156 or contig00024_51
   Rhea 19453, 19454; KEGG R00258; MetaNetX MNXR95698

4. Aspartate transaminase, EC 2.6.1.1
   2-Oxoglutarate + L-Aspartate ⇌ L-Glutamate + Oxaloacetate  (cytosol)
   Genes: contig00002_81 or contig00005_283 or contig00016_68 or contig00022_36 or contig00025_7 or contig00072_3
   Rhea 21824, 21825; KEGG R00355; MetaNetX MNXR96079

5. Aspartate racemase, EC 5.1.1.13
   D-Aspartate ⇌ L-Aspartate  (cytosol)
   Genes: contig00008_159
   Rhea 14973, 14974; KEGG R00491; MetaNetX MNXR96097

6. Asparagine synthase (glutamine-hydrolysing), EC 6.3.5.4
   L-Aspartate + ATP + L-Glutamine + H2O → AMP + L-Asparagine + L-Glutamate + H+ + Diphosphate  (cytosol)
   Genes: contig00004_183 or contig00034_24 or contig00052_5
   Rhea 12228, 12229; KEGG R00578; MetaNetX MNXR96059

7. L-asparaginase, EC 3.5.1.1, 3.5.1.38, 3.5.5.4
   L-Asparagine + H2O → L-Aspartate + Ammonium  (cytosol)
   Genes: contig00005_104
   Rhea 21016, 21017; KEGG R00485; MetaNetX MNXR96056

8. L-aspartate oxidase, EC 1.4.3.16, 1.4.3.2
   L-Aspartate + H2O + O2 → Hydrogen peroxide + Ammonium + Oxaloacetate  (cytosol)
   Genes: contig00036_61
   Rhea 19025, 19026; KEGG R00357; MetaNetX MNXR96088

Subsystem: Alanine and Aspartate Metabolism